Miscellaneous in Helicobacter pylori Hp P 74
Subsystem of AGORA2 Helicobacter pylori Hp P 74, a genome-scale metabolic model of Helicobacter pylori Hp P 74, version 2.01. It holds 11 reactions and 19 genes.
Reactions are grouped by the subsystem they have in other AGORA2 strains.

- Amide + Water <-> R total + Ammonium in the cytoplasm. Amide hydrolase, encoded by AYS53_RS06595.
- 2,3-bisphosphonato-D-glycerate(5-) + ATP + proton <-> ADP + Cyclic 2,3-bisphospho-D-glycerate + hydrogenphosphate in the cytoplasm. cyclic 2,3-diphosphoglycerate synthase, encoded by AYS53_RS05245.
- L-arginine + Glyceraldehyde 3-phosphate <-> proton + L-N2-(2-Carboxyethyl)arginine + hydrogenphosphate in the cytoplasm. D-Glyceraldehyde 3-phosphate phosphatase, encoded by AYS53_RS06080 or WP_000346510.1.
- Carbon dioxide + Water <-> proton + Bicarbonate in the cytoplasm. Carboxylic Acid Dissociation (EC 4.2.1.1), encoded by AYS53_RS03790 or AYS53_RS01005 or WP_001905555.1 or WP_000387100.1 or WP_000650275.1.
- tRNA-Containing-N7-Methylguanine + S-Adenosyl-L-homocysteine + proton <-> tRNA-Guanine + S-Adenosyl-L-methionine in the cytoplasm. S-Adenosyl-L-Methionine:tRNA Guanine N7-Methyltransferase; (EC 2.1.1.33), encoded by WP_000278633.1 or WP_001879506.1 or WP_000200614.1.
- N-Substituted-Aminoacyl-tRNA + Water -> N-Substituted-Amino-Acid + tRNA in the cytoplasm. Aminoacyl-tRNA Aminoacylhydrolase (EC 3.1.1.29), encoded by AYS53_RS05490.
- 2-Hydroxymethylnaphthalene + Nicotinamide adenine dinucleotide <-> 2-Naphthaldehyde + proton + Nicotinamide adenine dinucleotide - reduced in the cytoplasm. alcohol:NAD+ oxidoreductase, encoded by AYS53_RS03300.
- 1-Hydroxymethylnaphthalene + Nicotinamide adenine dinucleotide <-> 1-Naphthaldehyde + proton + Nicotinamide adenine dinucleotide - reduced in the cytoplasm. alcohol:NAD+ oxidoreductase, encoded by AYS53_RS03300.
- Primary alcohol + Nicotinamide adenine dinucleotide <-> Aldehyde + proton + Nicotinamide adenine dinucleotide - reduced in the cytoplasm. primary_alcohol:NAD+ oxidoreductase, encoded by AYS53_RS03300.
- Hydrogen peroxide + methanol -> formaldehyde + 2 Water in the cytoplasm. Peroxidase (Multiple Substrates) (EC 1.11.1.21, 1.11.1.6, 1.11.1.7), encoded by WP_000247355.1 or AYS53_RS05420 or WP_000719530.1 or AYS53_RS07180 or WP_000961662.1.
- Secondary alcohol + Nicotinamide adenine dinucleotide <-> proton + Ketone + Nicotinamide adenine dinucleotide - reduced in the cytoplasm. Secondary_alcohol:NAD+ oxidoreductase, encoded by AYS53_RS03300.